A KEGG organism pathway
Organism: Pseudomonas sp. ML2-2023-6 (Prokaryotes > Bacteria > other Gammaproteobacteria > Pseudomonas)
Projected from a reference pathway through KEGG orthologs, so not all of it need apply to this organism.
Only part of this genome's gene assignments is listed here.

[Genes]
* pnp (V6L79_24030): polyribonucleotide nucleotidyltransferase [K00962; EC 2.7.7.8]
* ruvC (V6L79_20860): crossover junction endodeoxyribonuclease RuvC [K01159; EC 3.1.21.10]
* dnaB (V6L79_00700): replicative DNA helicase [K02314; EC 5.6.2.3]
* dnaG (V6L79_05220): DNA primase [K02316; EC 2.7.7.101]
* polA (V6L79_04165): DNA polymerase I [K02335; EC 2.7.7.7]
* dnaE (V6L79_22335): DNA polymerase III subunit alpha [K02337; EC 2.7.7.7]
* dnaN (V6L79_03010): DNA polymerase III subunit beta [K02338; EC 2.7.7.7]
* holA (V6L79_06095): DNA polymerase III subunit delta [K02340; EC 2.7.7.7]
* dnaX (V6L79_11870): DNA polymerase III subunit gamma/tau [K02343; EC 2.7.7.7]
* V6L79_13925: exonuclease SbcCD subunit D C-terminal domain-containing protein [K03547]
* ruvB (V6L79_20850): holliday junction DNA helicase RuvB [K03551; EC 5.6.2.4]
* recA (V6L79_08640): recombination protein RecA [K03553]
* recX (V6L79_08645): regulatory protein [K03565]
* recD (V6L79_24700): exodeoxyribonuclease V alpha subunit [K03581; EC 3.1.11.5]
* recB (V6L79_24705): exodeoxyribonuclease V beta subunit [K03582; EC 3.1.11.5]
* recC (V6L79_24710): exodeoxyribonuclease V gamma subunit [K03583; EC 3.1.11.5]
* recO (V6L79_22825): DNA repair protein RecO (recombination protein O) [K03584]
* recF (V6L79_03015): DNA replication and repair protein RecF [K03629]
* recN (V6L79_24145): DNA repair protein RecN (Recombination protein N) [K03631]
* recG (V6L79_03945): ATP-dependent DNA helicase RecG [K03655; EC 5.6.2.4]
* recJ (V6L79_22645): single-stranded-DNA-specific exonuclease [K07462; EC 3.1.-.-]

The pathway described above: Homologous recombination - Pseudomonas sp. ML2-2023-6
KEGG pathway psmz03440
Class: Genetic Information Processing > Replication and repair
